# Carbapenem biosynthesis - Streptococcus iniae SF1
KEGG pathway sik00332
Organism: Streptococcus iniae SF1 (Prokaryotes > Bacteria > Bacilli > Streptococcus)
Projected from a reference pathway through KEGG orthologs, so not all of it need apply to this organism.
Class: Metabolism > Biosynthesis of other secondary metabolites

[Reactions]
  L-Glutamate => L-Glutamyl 5-phosphate. ATP + L-Glutamate <=> ADP + L-Glutamyl 5-phosphate (R00239, EC 2.7.2.11). Catalysed by glutamate 5-kinase: K710_1687.
  L-Glutamyl 5-phosphate => L-Glutamate 5-semialdehyde. L-Glutamate 5-semialdehyde + Orthophosphate + NADP+ <=> L-Glutamyl 5-phosphate + NADPH + H+ (R03313, EC 1.2.1.41). Catalysed by glutamate-5-semialdehyde dehydrogenase: K710_1686.
